Fatty acid elongation in Capnocytophaga cynodegmi
Subsystem of 28189.7 (emmamglass/PATHGENN), a genome-scale metabolic model of Capnocytophaga cynodegmi. It holds 12 reactions and 2 genes.
The model file names no subsystems; reactions are grouped by the subsystem or pathway that their identifiers have in BiGG, VMH, KEGG or MetaCyc, so a group may be only a fragment of its pathway.
Gene identifiers with a prefix, such as ccyn:CGC48_01045, appear to be sequence matches in KEGG and can belong to other species.

reaction | equation | compartment | EC | gene rule | PMID
rxn19982_c: 3-ketoacyl-CoA thiolase | 3-Oxododecanoyl-CoA + CoA <=> Decanoyl-CoA + Acetyl-CoA | cytosol | 2.3.1.16 | ccyn:CGC48_01045 | -
rxn19980_c: Acetyl-Coa C-Acyltransferase, Putative / 3-Ketoacyl-Coa Thiolase, Putative | Acetyl-CoA + Butyryl-CoA <=> 3-Oxohexanoyl-CoA + CoA | cytosol | 2.3.1.16, 2.3.1.9 | ccyn:CGC48_01045 | -
rxn34734_c: 3-Hydroxyacyl-Coa Dehydrogenase (C6:0) | NADH + H+ + 3-Oxohexanoyl-CoA <=> (S)-Hydroxyhexanoyl-CoA + NAD | cytosol | 1.1.1.211, 1.1.1.35 | ccyn:CGC48_02625 | -
rxn19979_c: 3-ketoacyl-CoA thiolase | 3-Oxopalmitoyl-CoA + CoA <=> Myristoyl-CoA + Acetyl-CoA | cytosol | 2.3.1.155, 2.3.1.16 | ccyn:CGC48_01045 | -
rxn19989_c: Acetyl-Coa C-Acyltransferase, Putative / 3-Ketoacyl-Coa Thiolase, Putative | Acetyl-CoA + Hexanoyl-CoA <=> 3-Oxooctanoyl-CoA + CoA | cytosol | 2.3.1.16 | ccyn:CGC48_01045 | -
rxn34735_c: 3-Hydroxyacyl-Coa Dehydrogenase (C8:0) | NADH + H+ + 3-Oxooctanoyl-CoA <=> (S)-Hydroxyoctanoyl-CoA + NAD | cytosol | 1.1.1.211, 1.1.1.35 | ccyn:CGC48_02625 | -
rxn19986_c: 3-ketoacyl-CoA thiolase | 3-Oxotetradecanoyl-CoA + CoA <=> Lauroyl-CoA + Acetyl-CoA | cytosol | 2.3.1.16 | ccyn:CGC48_01045 | -
rxn19988_c: 3-ketoacyl-CoA thiolase | 3-Oxodecanoyl-CoA + CoA <=> Octanoyl-CoA + Acetyl-CoA | cytosol | 2.3.1.16 | ccyn:CGC48_01045 | -
rxn34739_c: 3-Hydroxyacyl-Coa Dehydrogenase (C16:0) | NADH + H+ + 3-Oxopalmitoyl-CoA <=> (S)-3-Hydroxyhexadecanoyl-CoA + NAD | cytosol | 1.1.1.211, 1.1.1.35 | ccyn:CGC48_02625 | -
rxn34736_c: 3-Hydroxyacyl-Coa Dehydrogenase (C10:0) | NADH + H+ + 3-Oxodecanoyl-CoA <=> (S)-Hydroxydecanoyl-CoA + NAD | cytosol | 1.1.1.211, 1.1.1.35 | ccyn:CGC48_02625 | -
rxn34737_c: 3-Hydroxyacyl-Coa Dehydrogenase (C12:0) | NADH + H+ + 3-Oxododecanoyl-CoA <=> (S)-3-Hydroxydodecanoyl-CoA + NAD | cytosol | 1.1.1.211, 1.1.1.35 | ccyn:CGC48_02625 | -
rxn34738_c: 3-Hydroxyacyl-Coa Dehydrogenase (C14:0) | NADH + H+ + 3-Oxotetradecanoyl-CoA <=> (S)-3-Hydroxytetradecanoyl-CoA + NAD | cytosol | 1.1.1.211, 1.1.1.35 | ccyn:CGC48_02625 | -

Genes: ccyn:CGC48_01045, ccyn:CGC48_02625